Pathway: Metabolic pathways - Nitratidesulfovibrio vulgaris Hildenborough (part 6 of 6)
KEGG pathway dvu01100
Organism: Nitratidesulfovibrio vulgaris Hildenborough (Prokaryotes > Bacteria > Thermodesulfobacteriota > Nitratidesulfovibrio)
Projected from a reference pathway through KEGG orthologs, so not all of it need apply to this organism.

Further reactions
* UDP-N-acetylmuramoyl-L-alanyl-gamma-D-glutamyl-meso-2,6-diaminopimelate <=> UDP-N-acetylmuramoyl-L-alanyl-D-glutamyl-6-carboxy-L-lysyl-D-alanyl-D-alanine. ATP + UDP-N-acetylmuramoyl-L-alanyl-gamma-D-glutamyl-meso-2,6-diaminopimelate + D-Alanyl-D-alanine <=> ADP + Orthophosphate + UDP-N-acetylmuramoyl-L-alanyl-D-glutamyl-6-carboxy-L-lysyl-D-alanyl-D-alanine (R04617, EC 6.3.2.10). Catalysed by UDP-N-acetylmuramoyl-tripeptide--D-alanyl-D-alanine ligase: murF (DVU_2508).
* UDP-N-acetylmuramoyl-L-alanyl-D-glutamyl-6-carboxy-L-lysyl-D-alanyl-D-alanine <=> Undecaprenyl-diphospho-N-acetylmuramoyl-L-alanyl-D-glutamyl-meso-2,6-diaminopimeloyl-D-alanyl-D-alanine. UDP-N-acetylmuramoyl-L-alanyl-D-glutamyl-6-carboxy-L-lysyl-D-alanyl-D-alanine + di-trans,poly-cis-Undecaprenyl phosphate <=> UMP + Undecaprenyl-diphospho-N-acetylmuramoyl-L-alanyl-D-glutamyl-meso-2,6-diaminopimeloyl-D-alanyl-D-alanine (R05630, EC 2.7.8.13). Catalysed by phospho-N-acetylmuramoyl-pentapeptide-transferase: mraY (DVU_2507).
* Undecaprenyl-diphospho-N-acetylmuramoyl-L-alanyl-D-glutamyl-meso-2,6-diaminopimeloyl-D-alanyl-D-alanine <=> Undecaprenyl-diphospho-N-acetylmuramoyl-(N-acetylglucosamine)-L-alanyl-D-glutamyl-meso-2,6-diaminopimeloyl-D-alanyl-D-alanine. Undecaprenyl-diphospho-N-acetylmuramoyl-L-alanyl-D-glutamyl-meso-2,6-diaminopimeloyl-D-alanyl-D-alanine + UDP-N-acetyl-alpha-D-glucosamine <=> Undecaprenyl-diphospho-N-acetylmuramoyl-(N-acetylglucosamine)-L-alanyl-D-glutamyl-meso-2,6-diaminopimeloyl-D-alanyl-D-alanine + UDP (R05032, EC 2.4.1.227). Catalysed by UDP-N-acetylglucosamine--N-acetylmuramyl-(pentapeptide) pyrophosphoryl-undecaprenol N-acetylglucosamine transferase: murG (DVU_2504).
* UDP-glucose <=> D-Glucose 1-phosphate. UDP-glucose + H2O <=> UMP + D-Glucose 1-phosphate (R00287, EC 3.6.1.9). Catalysed by nucleoside triphosphate diphosphatase: DVU_1186.
* 5-Dehydro-4-deoxy-D-glucarate <=> 2-Hydroxy-3-oxopropanoate. 5-Dehydro-4-deoxy-D-glucarate <=> Pyruvate + 2-Hydroxy-3-oxopropanoate (R02754, EC 4.1.2.20). Catalysed by 2-dehydro-3-deoxyglucarate aldolase: DVU_0343.
* Phenylacetyl-CoA <=> Phenylacetic acid. Phenylacetyl-CoA + H2O <=> Phenylacetic acid + CoA (R09840, EC 3.1.2.-). Catalysed by acyl-CoA thioesterase: DVU_0601.
* 3-Hydroxyanthranilate <=> Cinnavalininate. 2 3-Hydroxyanthranilate + 4 Oxygen <=> Cinnavalininate + 2 Superoxide + 2 Hydrogen peroxide + 2 H+ (R02670, EC 1.11.1.6). Catalysed by catalase: katA (DVUA0091).
* Nicotinate D-ribonucleotide <=> Deamino-NAD+. Deamino-NAD+ + H2O <=> AMP + Nicotinate D-ribonucleotide (R03004, EC 3.6.1.9). Catalysed by nucleoside triphosphate diphosphatase: DVU_1186.
* Nicotinate D-ribonucleotide <=> Nicotinate D-ribonucleoside. Nicotinate D-ribonucleotide + H2O <=> Nicotinate D-ribonucleoside + Orthophosphate (R03346, EC 3.1.3.5). Catalysed by 5'/3'-nucleotidase: surE.
* Nicotinate D-ribonucleoside <=> Nicotinate. Nicotinate D-ribonucleoside + Orthophosphate <=> Nicotinate + alpha-D-Ribose 1-phosphate + H+ (R02295, EC 2.4.2.1). Catalysed by purine-nucleoside phosphorylase: deoD.
* NAD+ <=> NADP+. ATP + NAD+ <=> ADP + NADP+ (R00104, EC 2.7.1.23). Catalysed by NAD+ kinase: DVU_1888.
* dGDP <=> dGTP. dGTP + Pyruvate <=> dGDP + Phosphoenolpyruvate (R01858, EC 2.7.1.40). Catalysed by pyruvate kinase: pyk.
* dGDP <=> dGMP. ATP + dGMP <=> ADP + dGDP (R02090, EC 2.7.4.8). Catalysed by guanylate kinase: gmk.
* dCDP <=> dCMP. ATP + dCMP <=> ADP + dCDP (R01665, EC 2.7.4.25). Catalysed by CMP/dCMP kinase: cmk.
* L-Alanine <=> Pyruvate. L-Alanine + NAD+ + H2O <=> Pyruvate + Ammonia + NADH + H+ (R00396, EC 1.4.1.1). Catalysed by alanine dehydrogenase: ald (DVU_0571).
* L-Alanine <=> D-Alanine (R00401, EC 5.1.1.1). Catalysed by alanine racemase: alr (DVU_0955).
* Formylmethanofuran <=> Formate. Formylmethanofuran + H2O <=> Formate + Methanofuran (R08060, EC 1.2.7.12). Catalysed by formylmethanofuran dehydrogenase subunit E: DVU_0175.
* Formate <=> CO2. Formate + NAD+ <=> H+ + CO2 + NADH (R00519, EC 1.17.1.9). Catalysed by formate dehydrogenase major subunit: fdnG-1 (DVU_0587), fdnG-2 (DVU_2482), fdnG-3 (DVU_2812); formate dehydrogenase iron-sulfur subunit: DVU_0588, DVU_2481, DVU_2811.
* Indole <=> L-Tryptophan. L-Tryptophan + H2O <=> Indole + Pyruvate + Ammonia (R00673, EC 4.1.99.1). Catalysed by tryptophanase: tnaA (DVU_2204).
* Indole <=> L-Tryptophan. L-Serine + Indole <=> L-Tryptophan + H2O (R00674, EC 4.2.1.20). Catalysed by tryptophan synthase alpha chain: trpA; tryptophan synthase beta chain: trpB-1, trpB-2.
* Pyridoxamine phosphate <=> Pyridoxamine. ATP + Pyridoxamine <=> ADP + Pyridoxamine phosphate (R02493, EC 2.7.1.35). Catalysed by pyridoxine kinase: DVU_0769.
* O-Phospho-L-serine <=> L-Cysteine. O-Phospho-L-serine + Hydrogen sulfide <=> L-Cysteine + Orthophosphate (R07274, EC 2.5.1.47). Catalysed by cysteine synthase: cysK.
* dTTP <=> dTMP. dTTP + H2O <=> dTMP + Diphosphate (R11323, EC 3.6.1.9, 3.6.1.-). Catalysed by nucleoside triphosphate diphosphatase: DVU_1186; nucleoside triphosphate pyrophosphatase: maF.
* Thymidine <=> dTMP. dTMP + H2O <=> Thymidine + Orthophosphate (R01569, EC 3.1.3.5). Catalysed by 5'/3'-nucleotidase: surE.
* 7,8-Diaminononanoate <=> 8-Amino-7-(carboxyamino)nonanoate. 7,8-Diaminononanoate + CO2 <=> 8-Amino-7-(carboxyamino)nonanoate (R12933, EC 6.3.3.3). Catalysed by dethiobiotin synthetase: bioD.
* Biotin <=> Biotinyl-5'-AMP. ATP + Biotin <=> Diphosphate + Biotinyl-5'-AMP (R01074, EC 6.3.4.15). Catalysed by BirA family transcriptional regulator, biotin operon repressor / biotin---[acetyl-CoA-carboxylase] ligase: DVU_1835, birA (DVU_2557).
* Biotinyl-5'-AMP <=> Holo-[carboxylase]. Biotinyl-5'-AMP + Apo-[carboxylase] <=> AMP + Holo-[carboxylase] (R05145, EC 6.3.4.15). Catalysed by BirA family transcriptional regulator, biotin operon repressor / biotin---[acetyl-CoA-carboxylase] ligase: DVU_1835, birA.
* HCO3- <=> CO2. HCO3- + H+ <=> CO2 + H2O (R10092, EC 4.2.1.1). Catalysed by carbonic anhydrase: cynT (DVU_1777).
* Maltose <=> D-Glucose. Amylose + n D-Glucose <=> n Maltose (R05196, EC 2.4.1.25). Catalysed by 4-alpha-glucanotransferase: malQ.
* S-Adenosyl-L-homocysteine <=> S-Inosyl-L-homocysteine. S-Adenosyl-L-homocysteine + H2O <=> S-Inosyl-L-homocysteine + Ammonia (R00193, EC 3.5.4.28). Catalysed by 5-methylthioadenosine/S-adenosylhomocysteine deaminase: DVU_1825.
* Reduced FMN <=> Prenylated FMNH2. Dimethylallyl phosphate + Reduced FMN <=> Prenylated FMNH2 + Orthophosphate (R11225, EC 2.5.1.129). Catalysed by flavin prenyltransferase: ubiX.
* Molybdoenzyme molybdenum cofactor <=> Guanylyl molybdenum cofactor. Molybdoenzyme molybdenum cofactor + GTP <=> Guanylyl molybdenum cofactor + Diphosphate (R11581, EC 2.7.7.77). Catalysed by molybdenum cofactor guanylyltransferase: DVU_0579.
* Propanoate <=> Propanoyl-CoA. ATP + Propanoate + CoA <=> AMP + Diphosphate + Propanoyl-CoA (R00925, EC 6.2.1.1). Catalysed by acetyl-CoA synthetase: acs, DVU_2250, DVU_2969.
* Propanoate <=> Propanoyl phosphate. ATP + Propanoate <=> ADP + Propanoyl phosphate (R01353, EC 2.7.2.1). Catalysed by acetate kinase: ackA.
* D-Tagatose 6-phosphate <=> D-Tagatose 1,6-bisphosphate. D-Tagatose 6-phosphate + ATP <=> D-Tagatose 1,6-bisphosphate + ADP (R03236, EC 2.7.1.11). Catalysed by 6-phosphofructokinase 1: pfkA.
* D-Tagatose 6-phosphate <=> D-Tagatose 1,6-bisphosphate. CTP + D-Tagatose 6-phosphate <=> CDP + D-Tagatose 1,6-bisphosphate (R03237, EC 2.7.1.11). Catalysed by 6-phosphofructokinase 1: pfkA.
* D-Tagatose 6-phosphate <=> D-Tagatose 1,6-bisphosphate. UTP + D-Tagatose 6-phosphate <=> UDP + D-Tagatose 1,6-bisphosphate (R03238, EC 2.7.1.11). Catalysed by 6-phosphofructokinase 1: pfkA.
* D-Tagatose 6-phosphate <=> D-Tagatose 1,6-bisphosphate. ITP + D-Tagatose 6-phosphate <=> IDP + D-Tagatose 1,6-bisphosphate (R03239, EC 2.7.1.11). Catalysed by 6-phosphofructokinase 1: pfkA.
* myo-Inositol 4-phosphate <=> myo-Inositol. myo-Inositol 4-phosphate + H2O <=> myo-Inositol + Orthophosphate (R01186, EC 3.1.3.25). Catalysed by myo-inositol-1(or 4)-monophosphatase: suhB.
* Glycerone <=> Glycerone phosphate. Phosphoenolpyruvate + Glycerone <=> Pyruvate + Glycerone phosphate (R01012, EC 2.7.1.121). Catalysed by phosphoenolpyruvate---glycerone phosphotransferase subunit DhaK: DVU_0979; phosphoenolpyruvate---glycerone phosphotransferase subunit DhaL: DVU_0980.
* Agmatine <=> N1-[(S)-3-amino-3-carboxypropyl]agmatine. N1-[(S)-3-amino-3-carboxypropyl]agmatine + NADP+ + H2O <=> Agmatine + L-Aspartate 4-semialdehyde + NADPH + H+ (R13291, EC 1.5.1.55). Catalysed by carboxyaminopropylagmatine dehydrogenase: lys1 (DVU_0418).
* N1-[(S)-3-amino-3-carboxypropyl]agmatine <=> N1-(3-Aminopropyl)agmatine. N1-[(S)-3-amino-3-carboxypropyl]agmatine <=> N1-(3-Aminopropyl)agmatine + CO2 (R13284, EC 4.1.1.127). Catalysed by carboxyaminopropylagmatine decarboxylase: nspC (DVU_0419).
* N1-(3-Aminopropyl)agmatine <=> Spermidine. N1-(3-Aminopropyl)agmatine + H2O <=> Spermidine + Urea (R10347, EC 3.5.3.24). Catalysed by N1-aminopropylagmatine ureohydrolase: DVU_0421.
* 3,4-Dihydroxymandelaldehyde <=> 3,4-Dihydroxyphenylethyleneglycol. 3,4-Dihydroxyphenylethyleneglycol + NAD+ <=> 3,4-Dihydroxymandelaldehyde + NADH + H+ (R04880, EC 1.1.1.1). Catalysed by alcohol dehydrogenase: DVU_2405.
* L-Glutamate 5-semialdehyde <=> L-Glutamate. L-Glutamate 5-semialdehyde + NAD+ + H2O <=> L-Glutamate + NADH + H+ (R00245, EC 1.2.1.88). Catalysed by RHH-type transcriptional regulator, proline utilization regulon repressor / proline dehydrogenase / delta 1-pyrroline-5-carboxylate dehydrogenase: putA.
* 3'-Phosphoadenylyl sulfate <=> Adenylyl sulfate. 3'-Phosphoadenylyl sulfate + H2O <=> Adenylyl sulfate + Orthophosphate (R00508, EC 3.1.3.7). Catalysed by bifunctional oligoribonuclease and PAP phosphatase NrnA: DVU_0506.
* sn-Glycerol 3-phosphate <=> Glycerone phosphate. sn-Glycerol 3-phosphate + NAD+ <=> Glycerone phosphate + NADH + H+ (R00842, EC 1.1.1.94). Catalysed by glycerol-3-phosphate dehydrogenase (NAD(P)+): gpsA (DVU_3159).
* sn-Glycerol 3-phosphate <=> Glycerone phosphate. sn-Glycerol 3-phosphate + NADP+ <=> Glycerone phosphate + NADPH + H+ (R00844, EC 1.1.1.94). Catalysed by glycerol-3-phosphate dehydrogenase (NAD(P)+): gpsA.
* sn-Glycerol 3-phosphate <=> Glycerol. ATP + Glycerol <=> ADP + sn-Glycerol 3-phosphate (R00847, EC 2.7.1.30). Catalysed by glycerol kinase: glpK (DVU_3134).
* sn-Glycerol 3-phosphate <=> Glycerone phosphate. sn-Glycerol 3-phosphate + FAD <=> Glycerone phosphate + FADH2 (R00848, EC 1.1.5.3). Catalysed by glycerol-3-phosphate dehydrogenase: DVU_1940, DVU_2673, DVU_3132; glycerol-3-phosphate dehydrogenase subunit B: DVU_1939.
* sn-Glycerol 3-phosphate <=> 1-Acyl-sn-glycerol 3-phosphate. Acyl phosphate + sn-Glycerol 3-phosphate <=> 1-Acyl-sn-glycerol 3-phosphate + Orthophosphate (R12241, EC 2.3.1.275). Catalysed by acyl phosphate:glycerol-3-phosphate acyltransferase: DVU_3208.
* 1,2-Diacyl-sn-glycerol <=> Phosphatidate. ATP + 1,2-Diacyl-sn-glycerol <=> ADP + Phosphatidate (R02240, EC 2.7.1.107). Catalysed by diacylglycerol kinase (ATP): dgkA (DVU_3377).
* CDP-diacylglycerol <=> Phosphatidylglycerophosphate. CDP-diacylglycerol + sn-Glycerol 3-phosphate <=> CMP + Phosphatidylglycerophosphate (R01801, EC 2.7.8.5). Catalysed by CDP-diacylglycerol---glycerol-3-phosphate 3-phosphatidyltransferase: pgsA (DVU_1846).
* Phosphatidylglycerophosphate <=> Phosphatidylglycerol. Phosphatidylglycerophosphate + H2O <=> Phosphatidylglycerol + Orthophosphate (R02029, EC 3.1.3.27). Catalysed by phosphatidylglycerophosphatase A: DVU_0528.
* Cardiolipin <=> Phosphatidylglycerol. 2 Phosphatidylglycerol <=> Cardiolipin + Glycerol (R07390, EC 2.7.8.-). Catalysed by cardiolipin synthase A/B: cls (DVU_0424).
* D-Glucose 6-phosphate <=> D-Glucose. ATP + D-Glucose <=> ADP + D-Glucose 6-phosphate (R00299, EC 2.7.1.2). Catalysed by glucokinase: DVU_1035.
* D-Glucose 6-phosphate <=> D-Fructose 6-phosphate (R00771, EC 5.3.1.9). Catalysed by glucose-6-phosphate isomerase: pgi.
* Cys-Gly <=> Glycine + L-Cysteine. Cys-Gly + H2O <=> L-Cysteine + Glycine (R00899, EC 3.4.11.1). Catalysed by leucyl aminopeptidase: pepA (DVU_0415).
* R-S-Cysteinylglycine <=> S-Substituted L-cysteine. R-S-Cysteinylglycine + H2O <=> S-Substituted L-cysteine + Glycine (R04951, EC 3.4.11.1). Catalysed by leucyl aminopeptidase: pepA.
* L-Fuculose 1-phosphate <=> Glycerone phosphate. L-Fuculose 1-phosphate <=> Glycerone phosphate + (S)-Lactaldehyde (R02262, EC 4.1.2.17). Catalysed by L-fuculose-phosphate aldolase: DVU_0158.
* Nitroalkane <=> Nitrite. Ethylnitronate + Oxygen + Reduced FMN <=> Acetaldehyde + Nitrite + FMN + H2O (R00025, EC 1.13.12.16). Catalysed by nitronate monooxygenase: DVU_2064.
* Trithionate <=> HSO3-. Trithionate + HO- + NAD+ + 2 H2O <=> 3 HSO3- + NADH + H+ (R00295, EC 1.8.1.22). Catalysed by dissimilatory sulfite reductase alpha subunit: dsvA; dissimilatory sulfite reductase beta subunit: dvsB.
* L-Asparagine <=> L-Aspartate. L-Asparagine + H2O <=> L-Aspartate + Ammonia (R00485, EC 3.5.1.1). Catalysed by L-asparaginase / beta-aspartyl-peptidase: DVU_2242.
* L-Asparagine <=> L-Aspartate. ATP + L-Aspartate + L-Glutamine + H2O <=> AMP + Diphosphate + L-Asparagine + L-Glutamate (R00578, EC 6.3.5.4). Catalysed by asparagine synthase (glutamine-hydrolysing): DVUA0073, DVU_3014.
* ITP <=> IMP. ITP + H2O <=> IMP + Diphosphate (R00720, EC 3.6.1.66). Catalysed by XTP/dITP diphosphohydrolase: DVU_3154; nucleoside triphosphate diphosphatase: DVU_1186.
* ITP <=> IDP. ATP + IDP <=> ADP + ITP (R00722, EC 2.7.4.6). Catalysed by nucleoside-diphosphate kinase: ndk.
* Ethanol <=> Acetaldehyde. Ethanol + NAD+ <=> Acetaldehyde + NADH + H+ (R00754, EC 1.1.1.1). Catalysed by alcohol dehydrogenase: DVU_2405.
* Butanoylphosphate <=> Butanoyl-CoA. Butanoyl-CoA + Orthophosphate <=> CoA + Butanoylphosphate (R01174, EC 2.3.1.19). Catalysed by phosphate butyryltransferase: ptB (DVU_0627).
* Acyl-[acyl-carrier protein] <=> trans-2,3-Dehydroacyl-[acyl-carrier protein]. Acyl-[acyl-carrier protein] + NADP+ <=> trans-2,3-Dehydroacyl-[acyl-carrier protein] + NADPH + H+ (R01404, EC 1.3.1.10). Catalysed by enoyl-[acyl-carrier protein] reductase I: fabI.
* Cob(I)alamin <=> Cobamide coenzyme. ATP + Cob(I)alamin <=> Triphosphate + Cobamide coenzyme (R01492, EC 2.5.1.17). Catalysed by cob(I)alamin adenosyltransferase: cobO.
* Deoxycytidine <=> dCMP. dCMP + H2O <=> Deoxycytidine + Orthophosphate (R01664, EC 3.1.3.5). Catalysed by 5'/3'-nucleotidase: surE.
* Butanoylphosphate <=> Butanoic acid. ATP + Butanoic acid <=> ADP + Butanoylphosphate (R01688, EC 2.7.2.7). Catalysed by butyrate kinase: buk (DVU_0628).
* (R)-S-Lactoylglutathione <=> (R)-Lactate. (R)-S-Lactoylglutathione + H2O <=> Glutathione + (R)-Lactate (R01736, EC 3.1.2.6). Catalysed by hydroxyacylglutathione hydrolase: DVU_2765.
* Nicotinamide-beta-riboside <=> Nicotinamide. Nicotinamide-beta-riboside + Orthophosphate <=> Nicotinamide + alpha-D-Ribose 1-phosphate (R02294, EC 2.4.2.1). Catalysed by purine-nucleoside phosphorylase: deoD.
* Nicotinamide-beta-riboside <=> Nicotinamide D-ribonucleotide. Nicotinamide D-ribonucleotide + H2O <=> Nicotinamide-beta-riboside + Orthophosphate (R02323, EC 3.1.3.5). Catalysed by 5'/3'-nucleotidase: surE.
* Nicotinamide D-ribonucleotide <=> NAD+. NAD+ + H2O <=> AMP + Nicotinamide D-ribonucleotide (R00103, EC 3.6.1.9). Catalysed by nucleoside triphosphate diphosphatase: DVU_1186.
* Nicotinamide D-ribonucleotide <=> NAD+. ATP + Nicotinamide D-ribonucleotide <=> Diphosphate + NAD+ (R00137, EC 2.7.7.18). Catalysed by nicotinate-nucleotide adenylyltransferase: nadD.
* Nicotinamide D-ribonucleotide <=> Nicotinate D-ribonucleotide. Nicotinamide D-ribonucleotide + H2O <=> Nicotinate D-ribonucleotide + Ammonia (R02322, EC 3.5.1.42). Catalysed by nicotinamide-nucleotide amidase: DVU_1033.
* Deoxyuridine <=> dUMP. dUMP + H2O <=> Deoxyuridine + Orthophosphate (R02102, EC 3.1.3.5). Catalysed by 5'/3'-nucleotidase: surE.
* Deoxyuridine <=> Uracil. Deoxyuridine + Orthophosphate <=> Uracil + 2-Deoxy-D-ribose 1-phosphate (R02484, EC 2.4.2.1). Catalysed by purine-nucleoside phosphorylase: deoD.
* beta-D-Fructose 6-phosphate <=> alpha-D-Glucose 6-phosphate. alpha-D-Glucose 6-phosphate <=> beta-D-Fructose 6-phosphate (R02740, EC 5.3.1.9). Catalysed by glucose-6-phosphate isomerase: pgi.
* 3-Oxoacyl-[acyl-carrier protein] <=> (3R)-3-Hydroxyacyl-[acyl-carrier protein]. (3R)-3-Hydroxyacyl-[acyl-carrier protein] + NADP+ <=> 3-Oxoacyl-[acyl-carrier protein] + NADPH + H+ (R02767, EC 1.1.1.100). Catalysed by 3-oxoacyl-[acyl-carrier protein] reductase: fabG, DVU_2561, DVU_3137.
* (3R)-3-Hydroxyacyl-[acyl-carrier protein] <=> trans-2,3-Dehydroacyl-[acyl-carrier protein]. (3R)-3-Hydroxyacyl-[acyl-carrier protein] <=> trans-2,3-Dehydroacyl-[acyl-carrier protein] + H2O (R10208, EC 4.2.1.59). Catalysed by 3-hydroxyacyl-[acyl-carrier-protein] dehydratase: fabZ, DVU_2560.
* UDP-N-acetylmuramoyl-L-alanine <=> UDP-N-acetylmuramoyl-L-alanyl-D-glutamate. ATP + UDP-N-acetylmuramoyl-L-alanine + D-Glutamate <=> ADP + Orthophosphate + UDP-N-acetylmuramoyl-L-alanyl-D-glutamate (R02783, EC 6.3.2.9). Catalysed by UDP-N-acetylmuramoylalanine--D-glutamate ligase: murD (DVU_2506).
* UDP-N-acetylmuramoyl-L-alanyl-gamma-D-glutamyl-L-lysine <=> UDPMurNAc(oyl-L-Ala-D-gamma-Glu-L-Lys-D-Ala-D-Ala). ATP + UDP-N-acetylmuramoyl-L-alanyl-gamma-D-glutamyl-L-lysine + D-Alanyl-D-alanine <=> ADP + Orthophosphate + UDPMurNAc(oyl-L-Ala-D-gamma-Glu-L-Lys-D-Ala-D-Ala) (R04573, EC 6.3.2.10). Catalysed by UDP-N-acetylmuramoyl-tripeptide--D-alanyl-D-alanine ligase: murF.
* UDPMurNAc(oyl-L-Ala-D-gamma-Glu-L-Lys-D-Ala-D-Ala) <=> MurAc(oyl-L-Ala-D-gamma-Glu-L-Lys-D-Ala-D-Ala)-diphospho-undecaprenol. UDPMurNAc(oyl-L-Ala-D-gamma-Glu-L-Lys-D-Ala-D-Ala) + di-trans,poly-cis-Undecaprenyl phosphate <=> UMP + MurAc(oyl-L-Ala-D-gamma-Glu-L-Lys-D-Ala-D-Ala)-diphospho-undecaprenol (R05629, EC 2.7.8.13). Catalysed by phospho-N-acetylmuramoyl-pentapeptide-transferase: mraY.
* MurAc(oyl-L-Ala-D-gamma-Glu-L-Lys-D-Ala-D-Ala)-diphospho-undecaprenol <=> Undecaprenyl-diphospho-N-acetylmuramoyl-(N-acetylglucosamine)-L-alanyl-gamma-D-glutamyl-L-lysyl-D-alanyl-D-alanine. MurAc(oyl-L-Ala-D-gamma-Glu-L-Lys-D-Ala-D-Ala)-diphospho-undecaprenol + UDP-N-acetyl-alpha-D-glucosamine <=> Undecaprenyl-diphospho-N-acetylmuramoyl-(N-acetylglucosamine)-L-alanyl-gamma-D-glutamyl-L-lysyl-D-alanyl-D-alanine + UDP (R05662, EC 2.4.1.227). Catalysed by UDP-N-acetylglucosamine--N-acetylmuramyl-(pentapeptide) pyrophosphoryl-undecaprenol N-acetylglucosamine transferase: murG.
* XTP <=> Xanthosine 5'-phosphate. XTP + H2O <=> Xanthosine 5'-phosphate + Diphosphate (R02720, EC 3.6.1.66). Catalysed by XTP/dITP diphosphohydrolase: DVU_3154.
* Pantetheine <=> Pantetheine 4'-phosphate. ATP + Pantetheine <=> ADP + Pantetheine 4'-phosphate (R02971, EC 2.7.1.33). Catalysed by type III pantothenate kinase: DVU_0321.
* 3-Mercaptolactate <=> Mercaptopyruvate. 3-Mercaptolactate + NAD+ <=> Mercaptopyruvate + NADH + H+ (R03104, EC 1.1.1.27). Catalysed by L-lactate dehydrogenase: ldh.
* UDP-N-acetylmuramoyl-L-alanine <=> UDP-N-acetylmuramate. ATP + UDP-N-acetylmuramate + L-Alanine <=> ADP + Orthophosphate + UDP-N-acetylmuramoyl-L-alanine (R03193, EC 6.3.2.8). Catalysed by UDP-N-acetylmuramate--alanine ligase: murC (DVU_2503).
* 2',3'-Cyclic AMP <=> 3'-AMP. 2',3'-Cyclic AMP + H2O <=> 3'-AMP (R03537, EC 3.1.4.16). Catalysed by 2',3'-cyclic-nucleotide 2'-phosphodiesterase: DVU_0952.
* 3'-AMP <=> Adenosine. 3'-AMP + H2O <=> Adenosine + Orthophosphate (R01562, EC 3.1.3.6). Catalysed by 5'/3'-nucleotidase: surE.
* 2',3'-Cyclic UMP <=> 3'-UMP. 2',3'-Cyclic UMP + H2O <=> 3'-UMP (R03538, EC 3.1.4.16). Catalysed by 2',3'-cyclic-nucleotide 2'-phosphodiesterase: DVU_0952.
* 3'-UMP <=> Uridine. 3'-UMP + H2O <=> Uridine + Orthophosphate (R01877, EC 3.1.3.6). Catalysed by 5'/3'-nucleotidase: surE.
* Carbamate <=> Carbamoyl phosphate. ATP + Carbamate <=> ADP + Carbamoyl phosphate (R01395, EC 6.3.5.5). Catalysed by carbamoyl-phosphate synthase large subunit: carB; carbamoyl-phosphate synthase small subunit: carA.
* D-Allose 6-phosphate <=> D-Allulose 6-phosphate (R09030, EC 5.3.1.6). Catalysed by ribose 5-phosphate isomerase B: DVU_1580.
* Hydrogen selenide <=> Selenophosphoric acid. ATP + Hydrogen selenide + H2O <=> AMP + Selenophosphoric acid + Orthophosphate (R03595, EC 2.7.9.3). Catalysed by selenide, water dikinase: selD (DVU_1332).
* Selenophosphoric acid <=> L-Selenocysteinyl-tRNA(Sec). L-Seryl-tRNA(Sec) + Selenophosphoric acid <=> L-Selenocysteinyl-tRNA(Sec) + Orthophosphate (R08219, EC 2.9.1.1). Catalysed by L-seryl-tRNA(Ser) seleniumtransferase: selA (DVU_2883).
* Glutaminyl-tRNA <=> L-Glutamine. ATP + L-Glutamine + tRNA(Gln) <=> AMP + Diphosphate + Glutaminyl-tRNA (R03652, EC 6.1.1.18). Catalysed by glutaminyl-tRNA synthetase: glnS (DVU_2951).
* Glutaminyl-tRNA <=> L-Glutamyl-tRNA(Gln). Glutaminyl-tRNA + L-Glutamate + Orthophosphate + ADP <=> L-Glutamyl-tRNA(Gln) + L-Glutamine + ATP + H2O (R03905, EC 6.3.5.7). Catalysed by aspartyl-tRNA(Asn)/glutamyl-tRNA(Gln) amidotransferase subunit A: gatA (DVU_0808); aspartyl-tRNA(Asn)/glutamyl-tRNA(Gln) amidotransferase subunit B: gatB (DVU_1885); aspartyl-tRNA(Asn)/glutamyl-tRNA(Gln) amidotransferase subunit C: gatC (DVU_0809).
* 2',3'-Cyclic CMP <=> 3'-CMP. 2',3'-Cyclic CMP + H2O <=> 3'-CMP (R03929, EC 3.1.4.16). Catalysed by 2',3'-cyclic-nucleotide 2'-phosphodiesterase: DVU_0952.
* 3'-CMP <=> Cytidine. 3'-CMP + H2O <=> Cytidine + Orthophosphate (R02370, EC 3.1.3.6). Catalysed by 5'/3'-nucleotidase: surE.
* 5-Hydroxykynurenamine <=> 5-Hydroxykynurenine. 5-Hydroxykynurenamine + CO2 <=> 5-Hydroxykynurenine (R04909, EC 4.1.1.28). Catalysed by aromatic-L-amino-acid/L-tryptophan decarboxylase: DVU_0867.
* L-Selenocystathionine <=> Selenohomocysteine. L-Selenocystathionine + H2O <=> Selenohomocysteine + Ammonia + Pyruvate (R04941, EC 4.4.1.13). Catalysed by cysteine-S-conjugate beta-lyase: DVU_0171.
* Selenohomocysteine <=> L-Selenomethionine. Selenohomocysteine + 5-Methyltetrahydropteroyltri-L-glutamate <=> L-Selenomethionine + Tetrahydropteroyltri-L-glutamate (R09365, EC 2.1.1.13, 2.1.1.14). Catalysed by 5-methyltetrahydrofolate--homocysteine methyltransferase: DVU_1585; 5-methyltetrahydropteroyltriglutamate--homocysteine methyltransferase: metE.
* L-Selenomethionine <=> Selenomethionyl-tRNA(Met). ATP + L-Selenomethionine + tRNA(Met) <=> AMP + Diphosphate + Selenomethionyl-tRNA(Met) (R04773, EC 6.1.1.10). Catalysed by methionyl-tRNA synthetase: metG (DVU_2055).
* 2',3'-Cyclic GMP <=> Guanosine 3'-phosphate. 2',3'-Cyclic GMP + H2O <=> Guanosine 3'-phosphate (R05135, EC 3.1.4.16). Catalysed by 2',3'-cyclic-nucleotide 2'-phosphodiesterase: DVU_0952.
* Guanosine 3'-phosphate <=> Guanosine. Guanosine 3'-phosphate + H2O <=> Guanosine + Orthophosphate (R02148, EC 3.1.3.6). Catalysed by 5'/3'-nucleotidase: surE.
* trans-3-Chloroallyl aldehyde <=> trans-3-Chloro-2-propene-1-ol. trans-3-Chloro-2-propene-1-ol + NAD+ <=> trans-3-Chloroallyl aldehyde + NADH + H+ (R05233, EC 1.1.1.1). Catalysed by alcohol dehydrogenase: DVU_2405.
* cis-3-Chloroallyl aldehyde <=> cis-3-Chloro-2-propene-1-ol. cis-3-Chloro-2-propene-1-ol + NAD+ <=> cis-3-Chloroallyl aldehyde + NADH + H+ (R05234, EC 1.1.1.1). Catalysed by alcohol dehydrogenase: DVU_2405.
* Cobalt-precorrin 3 <=> Cobalt-precorrin 4. Cobalt-precorrin 3 + S-Adenosyl-L-methionine <=> Cobalt-precorrin 4 + S-Adenosyl-L-homocysteine (R05809, EC 2.1.1.131). Catalysed by precorrin-3B C17-methyltransferase / cobalt-factor III methyltransferase: cobJ.
* L-Allothreonine <=> Glycine. L-Allothreonine <=> Glycine + Acetaldehyde (R06171, EC 4.1.2.48). Catalysed by threonine aldolase: ltaE.
* L-Allothreonine <=> L-2-Amino-3-oxobutanoic acid. L-Allothreonine + NADP+ <=> L-2-Amino-3-oxobutanoic acid + NADPH + H+ (R10851, EC 1.1.1.381). Catalysed by 3-hydroxy acid dehydrogenase / malonic semialdehyde reductase: DVU_1784.
* (S)-2-Aminobutanoate <=> 2-Oxobutanoate. (S)-2-Aminobutanoate + 2-Oxoglutarate <=> 2-Oxobutanoate + L-Glutamate (R10991, EC 2.6.1.42). Catalysed by branched-chain amino acid aminotransferase: DVU_3047, ilvE.
* H. pylori KDO2-lipid IVA <=> Stearoyl-KDO2-lipid IVA. Octadecanoyl-[acyl-carrier protein] + H. pylori KDO2-lipid IVA <=> Stearoyl-KDO2-lipid IVA + Acyl-carrier protein (R12193, EC 2.3.1.-). Catalysed by Kdo2-lipid IVA lauroyltransferase/acyltransferase: DVU_1673.
* Acyl-[acyl-carrier protein] <=> Acyl phosphate. Acyl-[acyl-carrier protein] + Orthophosphate <=> Acyl phosphate + Acyl-carrier protein (R12240, EC 2.3.1.274). Catalysed by phosphate acyltransferase: plsX (DVU_1208).
* Acyl-[acyl-carrier protein] + Malonyl-[acyl-carrier protein] <=> 3-Oxoacyl-[acyl-carrier protein] + CO2 + Acyl-carrier protein (R02768, EC 2.3.1.179). Catalysed by 3-oxoacyl-[acyl-carrier-protein] synthase II: fabF, DVU_2563.

Other genes on the map
* atpB (DVU_0918): ATP synthase F0, A subunit [K02108]
* DVU_0779: ATP synthase F0, B subunit, putative [K02109]
* DVU_0780: ATP synthase F0, B' subunit, putative [K02109]
* atpE (DVU_0917): ATP synthase F0, C subunit [K02110]
* atpA (DVU_0777): ATP synthase, F1 alpha subunit [K02111; EC 7.1.2.2, 7.2.2.1]
* atpD (DVU_0775): ATP synthase, F1 beta subunit [K02112; EC 7.1.2.2, 7.2.2.1]
* atpH (DVU_0778): ATP synthase, F1 delta subunit [K02113]
* atpC (DVU_0774): ATP synthase, F1 epsilon subunit [K02114]
* atpG (DVU_0776): ATP synthase, F1 gamma subunit [K02115]
* DVU_1815: cytochrome c oxidase, subunit I, putative [K02274; EC 7.1.1.9]
* DVU_1812: cytochrome c oxidase, subunit II, putative [K02275; EC 7.1.1.9]
* DVU_1814: cytochrome c oxidase, subunit III, putative [K02276; EC 7.1.1.9]
* DVU_1813: hypothetical protein [K02277; EC 7.1.1.9]
* DVU_1055: heptosyltransferase family protein [K02843; EC 2.4.99.24]
* DVU_2635: glycosyl transferase, group 1 family protein [K02844; EC 2.4.1.-]
* DVU_2510: penicillin-binding protein [K03587; EC 3.4.16.4]
* mtgA (DVU_2296): monofunctional biosynthetic peptidoglycan transglycosylase [K03814; EC 2.4.99.28]
* DVU_1165: pyridine nucleotide-disulfide oxidoreductase [K03885; EC 1.6.5.9]
* DVU_0633: penicillin-binding protein [K05366; EC 2.4.99.28, 3.4.16.4]
* DVU_0786: penicillin-binding protein [K05515; EC 3.4.16.4]
* DVU_2655: D-alanyl-D-alanine carboxypeptidase family protein [K07258; EC 3.4.16.4]
* cyf (DVU_1817): cytochrome c-553 [K08738]
* DVU_3268: conserved hypothetical protein [K28013; EC 4.3.1.12]

Modules complete in this genome
* Lysine biosynthesis, DAP aminotransferase pathway, aspartate => lysine (M00527)
* Valine/isoleucine biosynthesis, pyruvate => valine / 2-oxobutanoate => isoleucine (M00019)
* Cysteine biosynthesis, serine => cysteine (M00021)
* Tryptophan biosynthesis, chorismate => tryptophan (M00023)
* C10-C20 isoprenoid biosynthesis, bacteria (M00364)
* Ornithine biosynthesis, glutamate => ornithine (M00028)
* Adenine ribonucleotide biosynthesis, IMP => ADP,ATP (M00049)
* Guanine ribonucleotide biosynthesis, IMP => GDP,GTP (M00050)
* Pyrimidine ribonucleotide biosynthesis, UMP => UDP/UTP,CDP/CTP (M00052)
* beta-Oxidation, acyl-CoA synthesis (M00086)
* CMP-KDO biosynthesis, ribulose-5P => CMP-KDO (M00063)
* ADP-LDmanHep biosynthesis, sedoheptulose-7P => ADP-LDmanHep (M00064)
* Citrate cycle, first carbon oxidation, oxaloacetate => 2-oxoglutarate (M00010)
* Glycolysis, core module involving three-carbon compounds (M00002)
* PRPP biosynthesis, ribose-5P => PRPP (M00005)
* Glycolysis (Embden-Meyerhof pathway), glucose => pyruvate (M00001)
* NAD biosynthesis, aspartate => quinolinate => NAD (M00115)
* Pentose phosphate pathway, non-oxidative phase, fructose-6P => ribose-5P (M00007)
* Proline biosynthesis, glutamate => proline (M00015)
* Biotin biosynthesis, pimeloyl-ACP/CoA => biotin (M00123)
* C5 isoprenoid biosynthesis, non-mevalonate pathway (M00096)
* Cytochrome c oxidase, prokaryotes (M00155)
* UDP-Glc biosynthesis, Glc => UDP-Glc (M00549)
* Glycine cleavage system (M00621)
* F-type ATPase, prokaryotes and chloroplasts (M00157)
* Phosphate acetyltransferase-acetate kinase pathway, acetyl-CoA => acetate (M00579)
* Leucine biosynthesis, 2-oxoisovalerate => 2-oxoisocaproate (M00432)
* Fatty acid biosynthesis, elongation (M00083)
* Dissimilatory sulfate reduction, sulfate => H2S (M00596)
* Pyruvate oxidation, pyruvate => acetyl-CoA (M00307)
* Phosphatidylethanolamine (PE) biosynthesis, PA => PS => PE (M00093)
* Nitrogen fixation, nitrogen => ammonia (M00175)
* Arginine biosynthesis, ornithine => arginine (M00844)
* Heme biosynthesis, archaea, siroheme => heme (M00847)
* dTDP-L-Rha biosynthesis, Glc-1P => dTDP-L-Rha (M00793)
* Lipoic acid biosynthesis, plants and bacteria, octanoyl-ACP => dihydrolipoyl-E2/H (M00881)
* Proline degradation, proline => glutamate (M00970)
* UDP-GlcNAc biosynthesis, prokaryotes, Fru-6P => UDP-GlcNAc (M00909)
* Thiamine salvage pathway, HMP/HET => TMP (M00899)
* Menaquinone biosynthesis, futalosine pathway (M00930)
* UDP-MurNAc biosynthesis, Fru-6P => UDP-MurNAc (M00995)
* GDP-L-Fuc biosynthesis, GDP-Man => GDP-L-Fuc (M01016)
* UDP-GalNAcA biosynthesis, UDP-GlcNAc => UDP-GalNAcA (M01036)
* PreQ1 biosynthesis, GTP => 7-Aminomethyl-7-deazaguanine (M00988)
* UDP-GlcA/GalA biosynthesis, UDP-Glc => UDP-GlcA => UDP-GalA (M00999)
* UDP-Galf biosynthesis, UDP-Glc => UDP-Galf (M01004)
* GDP-Man biosynthesis, Fru-6P => GDP-Man (M01000)

Related pathways
* Glycolysis / Gluconeogenesis; Citrate cycle (TCA cycle); Pentose phosphate pathway; Pentose and glucuronate interconversions; Fructose and mannose metabolism; Galactose metabolism; Ascorbate and aldarate metabolism; Fatty acid biosynthesis; Fatty acid degradation; Ubiquinone and other terpenoid-quinone biosynthesis; Oxidative phosphorylation; Arginine biosynthesis; Purine metabolism; Pyrimidine metabolism; Alanine, aspartate and glutamate metabolism; Glycine, serine and threonine metabolism; Monobactam biosynthesis; Cysteine and methionine metabolism; Valine, leucine and isoleucine degradation; Valine, leucine and isoleucine biosynthesis; Lysine biosynthesis; Lysine degradation; Arginine and proline metabolism; Carbapenem biosynthesis; Histidine metabolism; Tyrosine metabolism; Phenylalanine metabolism; Tryptophan metabolism; Phenylalanine, tyrosine and tryptophan biosynthesis; Novobiocin biosynthesis; Taurine and hypotaurine metabolism; Selenocompound metabolism; Cyanoamino acid metabolism; D-Amino acid metabolism; Glutathione metabolism; Starch and sucrose metabolism; Amino sugar and nucleotide sugar metabolism; Streptomycin biosynthesis; Polyketide sugar unit biosynthesis; Acarbose and validamycin biosynthesis; Lipopolysaccharide biosynthesis; O-Antigen nucleotide sugar biosynthesis; Exopolysaccharide biosynthesis; Peptidoglycan biosynthesis; Teichoic acid biosynthesis; Glycerolipid metabolism; Inositol phosphate metabolism; Glycerophospholipid metabolism; Pyruvate metabolism; Chloroalkane and chloroalkene degradation; Naphthalene degradation; Aminobenzoate degradation; Glyoxylate and dicarboxylate metabolism; Nitrotoluene degradation; Propanoate metabolism; Butanoate metabolism; C5-Branched dibasic acid metabolism; One carbon pool by folate; Methane metabolism; Thiamine metabolism; Riboflavin metabolism; Vitamin B6 metabolism; Nicotinate and nicotinamide metabolism; Pantothenate and CoA biosynthesis; Biotin metabolism; Lipoic acid metabolism; Folate biosynthesis; Porphyrin metabolism; Terpenoid backbone biosynthesis; Nitrogen metabolism; Sulfur metabolism
